One subsystem of 1310.8 (emmamglass/PATHGENN), a genome-scale metabolic model of Streptococcus sobrinus: 3 reactions and 5 genes.
The model file names no subsystems; reactions are grouped by the subsystem or pathway that their identifiers have in BiGG, VMH, KEGG or MetaCyc, so a group may be only a fragment of its pathway.
The model names genes by KEGG entries, such as lrs:PX52LOC_04805. These are probably homologs, not this organism's own genes.

reaction | equation | compartment | EC | gene rule | PMID
NIT2 (NITRILASE 2) | NH3 + PACT → Benzyl cyanide + 2 H2O + H+ | cytosol | 3.5.5.1 | lrs:PX52LOC_04805 | -
Acrylamidase | Acrylamide + H2O → Acrylate + NH3 | cytosol | 3.5.1.4 | fbt:D770_25305 or lagg:B0E33_10030 | -
rxn03704 | 3-Vinylcatechol + O2 → 2-Hydroxy-6-oxoocta-2,4,7-trienoate + H+ | cytosol | 1.13.11.2 | ssob:DK181_04800 or vao:FA707_07715 | -

Subsystem: Styrene degradation